Metabolic pathways - Thermophilibacter immobilis (part 3 of 4)
KEGG pathway tio01100
Organism: Thermophilibacter immobilis (Prokaryotes > Bacteria > Actinomycetota > Thermophilibacter)
Projected from a reference pathway through KEGG orthologs, so not all of it need apply to this organism.
Only part of this genome's gene assignments is listed here.

## Glycogen degradation, glycogen => glucose-6P (module M00855, partly present)
1) Starch <=> D-Glucose 1-phosphate. Starch + Orthophosphate <=> Amylose + D-Glucose 1-phosphate (R02111, EC 2.4.1.1). Catalysed by glycogen phosphorylase: INP52_09325.
2) D-Glucose 1-phosphate <=> D-Glucose 6-phosphate (R08639, EC 5.4.2.2). Catalysed by phosphoglucomutase: INP52_02135.

## Further reactions
3-Oxohexanoyl-CoA <=> Butanoyl-CoA + Acetyl-CoA. Acetyl-CoA + Butanoyl-CoA <=> CoA + 3-Oxohexanoyl-CoA (R01177, EC 2.3.1.9). Catalysed by acetyl-CoA C-acetyltransferase: INP52_06775, INP52_07030.
Acetoacetyl-CoA <=> Acetyl-CoA. 2 Acetyl-CoA <=> CoA + Acetoacetyl-CoA (R00238, EC 2.3.1.9). Catalysed by acetyl-CoA C-acetyltransferase: INP52_06775, INP52_07030.
Acetaldehyde <=> Acetyl-CoA. Acetaldehyde + CoA + NAD+ <=> Acetyl-CoA + NADH + H+ (R00228, EC 1.2.1.10). Catalysed by acetaldehyde dehydrogenase (acetylating): INP52_02365; acetaldehyde dehydrogenase / alcohol dehydrogenase: adhE (INP52_05785).
2-Oxoglutarate <=> L-Glutamate. L-Glutamate + NADP+ + H2O <=> 2-Oxoglutarate + Ammonia + NADPH + H+ (R00248, EC 1.4.1.13, 1.4.1.4). Catalysed by glutamate dehydrogenase (NADP+): gdhA (INP52_05925); glutamate synthase (NADPH) large chain: gltB (INP52_03235); glutamate synthase (NADPH) small chain: gltA (INP52_01505), INP52_02555, INP52_03240.
D-Erythrose 4-phosphate + Glycerone phosphate <=> Sedoheptulose 1,7-bisphosphate. Sedoheptulose 1,7-bisphosphate <=> Glycerone phosphate + D-Erythrose 4-phosphate (R01829, EC 4.1.2.13). Catalysed by fructose-bisphosphate aldolase, class I: INP52_08365; fructose-bisphosphate aldolase, class II: INP52_00960, INP52_03175, INP52_06800, fba, INP52_07970.
5'-Methylthioadenosine <=> 5-Methylthio-D-ribose. 5'-Methylthioadenosine + H2O <=> Adenine + 5-Methylthio-D-ribose (R01401, EC 3.2.2.9). Catalysed by adenosylhomocysteine nucleosidase: INP52_07790.
5'-Methylthioadenosine <=> S-Methyl-5-thio-D-ribose 1-phosphate. 5'-Methylthioadenosine + Orthophosphate <=> Adenine + S-Methyl-5-thio-D-ribose 1-phosphate (R01402, EC 2.4.2.28). Catalysed by purine-nucleoside/S-methyl-5'-thioadenosine phosphorylase / adenosine deaminase: INP52_06495.
5-Oxopentanoate <=> Glutarate. 5-Oxopentanoate + NAD+ + H2O <=> Glutarate + NADH + H+ (R02401, EC 1.2.1.20). Catalysed by succinate-semialdehyde dehydrogenase / glutarate-semialdehyde dehydrogenase: INP52_08310.
D-Glycerate <=> 2-Phospho-D-glycerate. D-Glycerate + ATP <=> 2-Phospho-D-glycerate + ADP (R08572, EC 2.7.1.165). Catalysed by glycerate 2-kinase: INP52_04825, INP52_06795.
alpha-D-Glucose 6-phosphate <=> beta-D-Glucose 6-phosphate (R02739, EC 5.3.1.9). Catalysed by glucose-6-phosphate isomerase: pgi.
L-Glutamate <=> L-Glutamyl-tRNA(Glu). tRNA(Glu) + L-Glutamate + ATP <=> L-Glutamyl-tRNA(Glu) + Diphosphate + AMP (R05578, EC 6.1.1.17). Catalysed by glutamyl-tRNA synthetase: INP52_06405, gluQRS (INP52_09500).
Protoporphyrin <=> Heme. Protoporphyrin + Fe2+ <=> Heme + 2 H+ (R00310, EC 4.98.1.1). Catalysed by protoporphyrin/coproporphyrin ferrochelatase: INP52_04925.
2-Phosphoglycolate <=> Glycolate. 2-Phosphoglycolate + H2O <=> Glycolate + Orthophosphate (R01334, EC 3.1.3.18). Catalysed by phosphoglycolate phosphatase: INP52_06340, INP52_07180.
Uridine <=> alpha-D-Ribose 1-phosphate. Uridine + Orthophosphate <=> Uracil + alpha-D-Ribose 1-phosphate (R01876, EC 2.4.2.2). Catalysed by pyrimidine-nucleoside phosphorylase: INP52_09060.
D-Ribulose 1-phosphate <=> Glycerone phosphate. D-Ribulose 1-phosphate <=> Glycerone phosphate + Glycolaldehyde (R12696, EC 4.1.2.17). Catalysed by L-fuculose-phosphate aldolase: INP52_03170, INP52_08150.
Adenylyl-[sulfur-carrier protein] <=> Thiocarboxy-[sulfur-carrier protein]. [Enzyme]-S-sulfanylcysteine + Adenylyl-[sulfur-carrier protein] + Reduced acceptor <=> AMP + Thiocarboxy-[sulfur-carrier protein] + [Enzyme]-cysteine + Acceptor (R07461, EC 2.8.1.4). Catalysed by tRNA uracil 4-sulfurtransferase: thiI (INP52_04500).
2,3,4,5-Tetrahydrodipicolinate <=> N-Acetyl-L-2-amino-6-oxopimelate. 2,3,4,5-Tetrahydrodipicolinate + Acetyl-CoA + H2O <=> N-Acetyl-L-2-amino-6-oxopimelate + CoA (R04364, EC 2.3.1.89). Catalysed by tetrahydrodipicolinate N-acetyltransferase: dapD (INP52_03810).
Xylitol <=> D-Xylulose. Xylitol + NAD+ <=> D-Xylulose + NADH + H+ (R01896, EC 1.1.1.14). Catalysed by L-iditol 2-dehydrogenase: INP52_08145.
(3S)-3-Hydroxyadipyl-CoA <=> 3-Oxoadipyl-CoA. (3S)-3-Hydroxyadipyl-CoA + NAD+ <=> 3-Oxoadipyl-CoA + NADH + H+ (R06941, EC 1.1.1.157). Catalysed by 3-hydroxybutyryl-CoA dehydrogenase: INP52_06780, INP52_08285.
3,4-Dihydroxy-L-phenylalanine <=> 4,5-seco-Dopa. 3,4-Dihydroxy-L-phenylalanine + Oxygen <=> 4,5-seco-Dopa (R08836, EC 1.13.11.-). Catalysed by 4,5-DOPA dioxygenase extradiol: ygiD (INP52_05575).
Coproporphyrin III <=> Fe-coproporphyrin III. Fe-coproporphyrin III + 2 H+ <=> Coproporphyrin III + Fe2+ (R11329, EC 4.99.1.9). Catalysed by protoporphyrin/coproporphyrin ferrochelatase: INP52_04925.
Oxaloacetate + Propanoyl-CoA <=> 2-Methylcitrate. 2-Methylcitrate + CoA <=> Propanoyl-CoA + Oxaloacetate + H2O (R00931, EC 2.3.3.5). Catalysed by 2-methylcitrate synthase: INP52_02105.
(Z)-But-2-ene-1,2,3-tricarboxylate <=> (2S,3R)-3-Hydroxybutane-1,2,3-tricarboxylate. (2S,3R)-3-Hydroxybutane-1,2,3-tricarboxylate <=> (Z)-But-2-ene-1,2,3-tricarboxylate + H2O (R04425, EC 4.2.1.99). Catalysed by aconitate hydratase A / 2-methylisocitrate dehydratase: acnA.
L-Leucine <=> 4-Methyl-2-oxopentanoate. L-Leucine + 2-Oxoglutarate <=> 4-Methyl-2-oxopentanoate + L-Glutamate (R01090, EC 2.6.1.42). Catalysed by branched-chain amino acid aminotransferase: INP52_02540.
D-Fructose 6-phosphate <=> D-Mannose 6-phosphate. D-Mannose 6-phosphate <=> D-Fructose 6-phosphate (R00772, EC 5.3.1.8). Catalysed by mannose-6-phosphate isomerase: INP52_01730, INP52_08535, INP52_08565.
Oxaloacetate <=> L-Aspartate. L-Aspartate + 2-Oxoglutarate <=> Oxaloacetate + L-Glutamate (R00355, EC 2.6.1.1). Catalysed by aspartate aminotransferase: INP52_00545.
Pyruvate <=> L-Alanine. L-Alanine + 2-Oxoglutarate <=> Pyruvate + L-Glutamate (R00258, EC 2.6.1.2). Catalysed by alanine-synthesizing transaminase: INP52_00935.
2-Dehydropantoate <=> (R)-Pantoate. (R)-Pantoate + NADP+ <=> 2-Dehydropantoate + NADPH + H+ (R02472, EC 1.1.1.169). Catalysed by 2-dehydropantoate 2-reductase: INP52_08360.
7,8-Dihydroneopterin 3'-triphosphate <=> 6-Carboxy-5,6,7,8-tetrahydropterin. 7,8-Dihydroneopterin 3'-triphosphate + H2O <=> 6-Carboxy-5,6,7,8-tetrahydropterin + Acetaldehyde + Triphosphate (R09959, EC 4.1.2.50). Catalysed by 6-pyruvoyltetrahydropterin/6-carboxytetrahydropterin synthase: INP52_02400.
2-Oxo-3-hydroxy-4-phosphobutanoate <=> O-Phospho-4-hydroxy-L-threonine. O-Phospho-4-hydroxy-L-threonine + 2-Oxoglutarate <=> 2-Oxo-3-hydroxy-4-phosphobutanoate + L-Glutamate (R05085, EC 2.6.1.52). Catalysed by phosphoserine aminotransferase: serC.
Adenosine <=> Inosine. Adenosine + H2O <=> Inosine + Ammonia (R01560, EC 3.5.4.4). Catalysed by purine-nucleoside/S-methyl-5'-thioadenosine phosphorylase / adenosine deaminase: INP52_06495.
Inosine <=> Hypoxanthine. Inosine + Orthophosphate <=> Hypoxanthine + alpha-D-Ribose 1-phosphate (R01863, EC 2.4.2.1). Catalysed by purine-nucleoside phosphorylase: INP52_02500; purine-nucleoside phosphorylase: deoD; purine-nucleoside/S-methyl-5'-thioadenosine phosphorylase / adenosine deaminase: INP52_06495.
Hypoxanthine <=> Xanthine. Hypoxanthine + NAD+ + H2O <=> Xanthine + NADH + H+ (R01768, EC 1.17.1.4). Catalysed by xanthine dehydrogenase molybdenum-binding subunit: xdhA; xanthine dehydrogenase FAD-binding subunit: xdhB.
Thiamin monophosphate <=> Thiamine. Thiamin monophosphate + H2O <=> Thiamine + Orthophosphate (R02135, EC 3.1.3.100). Catalysed by ribosome biogenesis GTPase / thiamine phosphate phosphatase: rsgA (INP52_01990).
5,6-Dihydrouracil <=> 3-Ureidopropionate. 5,6-Dihydrouracil + H2O <=> 3-Ureidopropionate (R02269, EC 3.5.2.2). Catalysed by dihydropyrimidinase: hydA (INP52_07470).
(R)-5,6-Dihydrothymine <=> (R)-3-Ureidoisobutyrate. (R)-5,6-Dihydrothymine + H2O <=> (R)-3-Ureidoisobutyrate (R03055, EC 3.5.2.2). Catalysed by dihydropyrimidinase: hydA.
L-Threonine <=> 2-Oxobutanoate. L-Threonine <=> 2-Oxobutanoate + Ammonia (R00996, EC 4.3.1.19). Catalysed by threonine dehydratase: INP52_06090.
7,8-Dihydroneopterin 3'-triphosphate <=> 6-Pyruvoyltetrahydropterin. 7,8-Dihydroneopterin 3'-triphosphate <=> 6-Pyruvoyltetrahydropterin + Triphosphate (R04286, EC 4.2.3.12). Catalysed by 6-pyruvoyltetrahydropterin/6-carboxytetrahydropterin synthase: INP52_02400.
Luteolin <=> Eriodictyol (R13069). Catalysed by flavone/flavonol reductase: INP52_07045.
Apigenin <=> Naringenin (R13066). Catalysed by flavone/flavonol reductase: INP52_07045.
Ammonia <=> L-Glutamine. ATP + L-Glutamate + Ammonia <=> ADP + Orthophosphate + L-Glutamine (R00253, EC 6.3.1.2). Catalysed by glutamine synthetase: INP52_03100, INP52_03290.
Reduced FMN <=> FMN. Reduced FMN + NAD+ <=> FMN + NADH + H+ (R05705, EC 1.5.1.39). Catalysed by FMN reductase [NAD(P)H]: INP52_06185.
Ascorbate <=> L-Ascorbate 6-phosphate. Protein N(pi)-phospho-L-histidine + Ascorbate <=> Protein histidine + L-Ascorbate 6-phosphate (R07671, EC 2.7.1.194). Catalysed by ascorbate PTS system EIIA or EIIAB component: INP52_00750; ascorbate PTS system EIIB component: INP52_00755; ascorbate PTS system EIIC component: INP52_00760.
L-Ribulose 5-phosphate <=> D-Xylulose 5-phosphate (R05850, EC 5.1.3.4). Catalysed by L-ribulose-5-phosphate 4-epimerase: INP52_01205.
GTP <=> (8S)-3',8-Cyclo-7,8-dihydroguanosine 5'-triphosphate. GTP + S-Adenosyl-L-methionine + Reduced acceptor <=> (8S)-3',8-Cyclo-7,8-dihydroguanosine 5'-triphosphate + 5'-Deoxyadenosine + L-Methionine + Acceptor (R09394, EC 4.1.99.22). Catalysed by GTP 3',8-cyclase: moaA (INP52_07240).
(8S)-3',8-Cyclo-7,8-dihydroguanosine 5'-triphosphate <=> Precursor Z. (8S)-3',8-Cyclo-7,8-dihydroguanosine 5'-triphosphate + H2O <=> Precursor Z + Diphosphate (R11372, EC 4.6.1.17). Catalysed by cyclic pyranopterin monophosphate synthase: moaC (INP52_07235).
Molybdopterin <=> Adenylated molybdopterin. ATP + Molybdopterin <=> Diphosphate + Adenylated molybdopterin (R09726, EC 2.7.7.75). Catalysed by molybdopterin adenylyltransferase: INP52_07225.
L-Serine <=> Pyruvate. L-Serine <=> Pyruvate + Ammonia (R00220, EC 4.3.1.17, 4.3.1.19). Catalysed by L-serine dehydratase: sdaAA (INP52_06410); threonine dehydratase: INP52_06090.
Decaprenol phosphate + UDP-N-acetyl-D-glucosamine <=> GlcNAc-pyrophosphoryldecaprenol. UDP-N-acetyl-D-glucosamine + Decaprenol phosphate <=> UMP + GlcNAc-pyrophosphoryldecaprenol (R12075, EC 2.7.8.35). Catalysed by UDP-GlcNAc:undecaprenyl-phosphate/decaprenyl-phosphate GlcNAc-1-phosphate transferase: INP52_06075.
S-Adenosyl-L-methionine <=> S-Adenosyl-L-homocysteine. S-Adenosyl-L-methionine + DNA cytosine <=> S-Adenosyl-L-homocysteine + 5-Methylcytosine in DNA (R04858, EC 2.1.1.37). Catalysed by DNA (cytosine-5)-methyltransferase 1: INP52_00515, dcm (INP52_08315).
(S)-1-Pyrroline-5-carboxylate <=> L-Proline. L-Proline + NAD+ <=> (S)-1-Pyrroline-5-carboxylate + NADH + H+ (R01248, EC 1.5.1.2). Catalysed by pyrroline-5-carboxylate reductase: proC.
Prephenate <=> Phenylpyruvate. Prephenate <=> Phenylpyruvate + H2O + CO2 (R01373, EC 4.2.1.51). Catalysed by chorismate mutase / prephenate dehydratase: INP52_05515.
Phenylpyruvate <=> L-Phenylalanine. L-Phenylalanine + 2-Oxoglutarate <=> Phenylpyruvate + L-Glutamate (R00694, EC 2.6.1.1, 2.6.1.9). Catalysed by histidinol-phosphate aminotransferase: hisC; aspartate aminotransferase: INP52_00545.
Succinate semialdehyde <=> Succinate. Succinate semialdehyde + NAD+ + H2O <=> Succinate + NADH + H+ (R00713, EC 1.2.1.16). Catalysed by succinate-semialdehyde dehydrogenase / glutarate-semialdehyde dehydrogenase: INP52_08310.
Succinate semialdehyde <=> Succinate. Succinate semialdehyde + NADP+ + H2O <=> Succinate + NADPH + H+ (R00714, EC 1.2.1.16, 1.2.1.79). Catalysed by succinate-semialdehyde dehydrogenase / glutarate-semialdehyde dehydrogenase: INP52_08310.
alpha-D-Glucose 6-phosphate <=> D-Glucose 1-phosphate. D-Glucose 1-phosphate <=> alpha-D-Glucose 6-phosphate (R00959, EC 5.4.2.2). Catalysed by phosphoglucomutase: INP52_02135.
Phosphatidate <=> CDP-diacylglycerol. CTP + Phosphatidate <=> Diphosphate + CDP-diacylglycerol (R01799, EC 2.7.7.41). Catalysed by phosphatidate cytidylyltransferase: INP52_05255.
L-Arogenate <=> L-Phenylalanine. L-Arogenate <=> L-Phenylalanine + H2O + CO2 (R00691, EC 4.2.1.51). Catalysed by chorismate mutase / prephenate dehydratase: INP52_05515.
UDP-alpha-D-galactose <=> UDP-alpha-D-galactofuranose (R00505, EC 5.4.99.9). Catalysed by UDP-galactopyranose mutase: glf (INP52_05620).
Hexadecanoic acid <=> Palmitoyl-CoA. ATP + Hexadecanoic acid + CoA <=> AMP + Palmitoyl-CoA + Diphosphate (R01280, EC 6.2.1.3). Catalysed by long-chain-fatty-acid---CoA ligase: INP52_06790.
Ubiquinone + NADH + H+ => Ubiquinol + NAD+. Ubiquinone + NADH + H+ + 4 H+ <=> Ubiquinol + NAD+ + 4 H+ (R11945, EC 7.1.1.2). Catalysed by NADH-quinone oxidoreductase subunit G: INP52_08075.
D-Ribose 5-phosphate <=> 5-Phospho-alpha-D-ribose 1-diphosphate. ATP + D-Ribose 5-phosphate <=> AMP + 5-Phospho-alpha-D-ribose 1-diphosphate (R01049, EC 2.7.6.1). Catalysed by ribose-phosphate pyrophosphokinase: INP52_01520.
Malonyl-[acyl-carrier protein] + Hexadecanoyl-[acp] <=> 3-Oxostearoyl-[acp]. Hexadecanoyl-[acp] + Malonyl-[acyl-carrier protein] <=> 3-Oxostearoyl-[acp] + Acyl-carrier protein + CO2 (R07762, EC 2.3.1.179). Catalysed by 3-oxoacyl-[acyl-carrier-protein] synthase II: fabF.
3-Oxostearoyl-[acp] <=> (3R)-3-Hydroxyoctadecanoyl-[acyl-carrier protein]. 3-Oxostearoyl-[acp] + NADPH + H+ <=> (3R)-3-Hydroxyoctadecanoyl-[acyl-carrier protein] + NADP+ (R07763, EC 1.1.1.100). Catalysed by 3-oxoacyl-[acyl-carrier protein] reductase: fabG.
(3R)-3-Hydroxyoctadecanoyl-[acyl-carrier protein] <=> (2E)-Octadecenoyl-[acp]. (3R)-3-Hydroxyoctadecanoyl-[acyl-carrier protein] <=> (2E)-Octadecenoyl-[acp] + H2O (R07764, EC 2.3.1.-, 4.2.1.-). Catalysed by 3-hydroxyacyl-[acyl-carrier-protein] dehydratase: fabZ.
(2E)-Octadecenoyl-[acp] <=> Octadecanoyl-[acyl-carrier protein]. (2E)-Octadecenoyl-[acp] + NADH + H+ <=> Octadecanoyl-[acyl-carrier protein] + NAD+ (R07765, EC 1.3.1.9). Catalysed by enoyl-[acyl-carrier protein] reductase II: INP52_08820.
CoA <=> Acyl-carrier protein. CoA + Apo-[acyl-carrier protein] <=> Adenosine 3',5'-bisphosphate + Acyl-carrier protein (R01625, EC 2.7.8.7). Catalysed by holo-[acyl-carrier protein] synthase: acpS (INP52_01445), INP52_07090.
Acetoacetyl-CoA <=> (S)-3-Hydroxybutanoyl-CoA. (S)-3-Hydroxybutanoyl-CoA + NADP+ <=> Acetoacetyl-CoA + NADPH + H+ (R01976, EC 1.1.1.157). Catalysed by 3-hydroxybutyryl-CoA dehydrogenase: INP52_06780, INP52_08285.
Propanoyl-CoA <=> Propanoyl phosphate. Propanoyl-CoA + Orthophosphate <=> Propanoyl phosphate + CoA (R00921, EC 2.3.1.8). Catalysed by phosphate acetyltransferase: pta, INP52_07015.
L-Glutamate <=> L-Glutamine. L-Glutamine + H2O <=> L-Glutamate + Ammonia (R00256, EC 6.3.5.5). Catalysed by carbamoyl-phosphate synthase large subunit: carB; carbamoyl-phosphate synthase small subunit: carA.
L-Glutamate <=> D-Glutamate (R00260, EC 5.1.1.3). Catalysed by glutamate racemase: murI (INP52_02750).
2-Oxoglutarate <=> L-Glutamate. 2 L-Glutamate + NADP+ <=> L-Glutamine + 2-Oxoglutarate + NADPH + H+ (R00114, EC 1.4.1.13). Catalysed by glutamate synthase (NADPH) large chain: gltB; glutamate synthase (NADPH) small chain: gltA, INP52_02555, INP52_03240.
(4R)-4-Hydroxy-2-oxoglutarate <=> L-erythro-4-Hydroxyglutamate. L-erythro-4-Hydroxyglutamate + 2-Oxoglutarate <=> (4R)-4-Hydroxy-2-oxoglutarate + L-Glutamate (R05052, EC 2.6.1.1). Catalysed by aspartate aminotransferase: INP52_00545.
Pyridoxine <=> Pyridoxine phosphate. ATP + Pyridoxine <=> ADP + Pyridoxine phosphate (R01909, EC 2.7.1.35). Catalysed by pyridoxine kinase: INP52_00165.
Glycine <=> L-Threonine. L-Threonine <=> Glycine + Acetaldehyde (R00751, EC 4.1.2.48). Catalysed by threonine aldolase: INP52_02535.
Ammonia <=> Hydroxylamine. Ammonia + NAD+ + H2O <=> Hydroxylamine + NADH + H+ (R00143, EC 1.7.99.1). Catalysed by hydroxylamine reductase: hcp (INP52_01910).
Ammonia <=> Carbamoyl phosphate. ATP + Ammonia + HCO3- <=> ADP + Carbamoyl phosphate + H2O (R00150, EC 2.7.2.2). Catalysed by carbamate kinase: arcC (INP52_07480), INP52_08370.
(S)-Lactate <=> Lactoyl-CoA. Lactoyl-CoA + Propanoate <=> (S)-Lactate + Propanoyl-CoA (R01449, EC 2.8.3.1). Catalysed by propionate CoA-transferase: INP52_06785.
Acetyl phosphate <=> Acetate. Acetyl phosphate + H2O <=> Acetate + Orthophosphate (R00317, EC 3.6.1.7). Catalysed by acylphosphatase: INP52_02075.
Pyruvate <=> Acetyl-CoA. Acetyl-CoA + Formate <=> CoA + Pyruvate (R00212, EC 2.3.1.54). Catalysed by formate C-acetyltransferase: pflB (INP52_02840), pflB (INP52_05055).
Pyruvate <=> (S)-Lactate. (S)-Lactate + NAD+ <=> Pyruvate + NADH + H+ (R00703, EC 1.1.1.27). Catalysed by L-lactate dehydrogenase: INP52_00230.
Pyruvate <=> (R)-Lactate. (R)-Lactate + NAD+ <=> Pyruvate + NADH + H+ (R00704, EC 1.1.1.28). Catalysed by D-lactate dehydrogenase: INP52_01935.
Pyruvate <=> L-Cysteine. L-Cysteine + H2O <=> Hydrogen sulfide + Pyruvate + Ammonia (R00782, EC 4.4.1.13). Catalysed by cysteine-S-conjugate beta-lyase: INP52_01215, INP52_07870.
L-Cystine <=> Thiocysteine. L-Cystine + H2O <=> Pyruvate + Ammonia + Thiocysteine (R02408, EC 4.4.1.13). Catalysed by cysteine-S-conjugate beta-lyase: INP52_01215, INP52_07870.
L-Cysteate <=> 3-Sulfopyruvate. L-Cysteate + 2-Oxoglutarate <=> 3-Sulfopyruvate + L-Glutamate (R02433, EC 2.6.1.1). Catalysed by aspartate aminotransferase: INP52_00545.
D-Alanine <=> D-Alanyl-D-alanine. ATP + 2 D-Alanine <=> ADP + Orthophosphate + D-Alanyl-D-alanine (R01150, EC 6.3.2.4). Catalysed by D-alanine-D-alanine ligase: INP52_09790.
D-Alanine <=> O-D-Alanyl-poly(ribitol phosphate). ATP + D-Alanine + Poly(ribitol phosphate) <=> AMP + Diphosphate + O-D-Alanyl-poly(ribitol phosphate) (R02718, EC 6.1.1.13). Catalysed by D-alanine--poly(phosphoribitol) ligase subunit 1: INP52_07685; D-alanine--poly(phosphoribitol) ligase subunit 2: dltC (INP52_07675).
3-Sulfinylpyruvate <=> 3-Sulfino-L-alanine. 3-Sulfino-L-alanine + 2-Oxoglutarate <=> 3-Sulfinylpyruvate + L-Glutamate (R02619, EC 2.6.1.1). Catalysed by aspartate aminotransferase: INP52_00545.
L-Cysteine + [Enzyme]-cysteine <=> [Enzyme]-S-sulfanylcysteine. [Enzyme]-cysteine + L-Cysteine <=> [Enzyme]-S-sulfanylcysteine + L-Alanine (R07460, EC 2.8.1.7). Catalysed by cysteine desulfurase: INP52_03650, INP52_04965, INP52_05130.
Mercaptopyruvate <=> L-Cysteine. L-Cysteine + 2-Oxoglutarate <=> Mercaptopyruvate + Glutamate (R00896, EC 2.6.1.1). Catalysed by aspartate aminotransferase: INP52_00545.
Phosphoenolpyruvate <=> Pyruvate. Nucleoside triphosphate + Pyruvate <=> NDP + Phosphoenolpyruvate (R02320, EC 2.7.1.40). Catalysed by pyruvate kinase: pyk.
Oxaloacetate <=> L-Aspartate. L-Aspartate + H2O + Oxygen <=> Oxaloacetate + Ammonia + Hydrogen peroxide (R00357, EC 1.4.3.16). Catalysed by L-aspartate oxidase: INP52_07935.
Mandelonitrile <=> Prunasin. Prunasin + H2O <=> Mandelonitrile + D-Glucose (R02558, EC 3.2.1.21). Catalysed by beta-glucosidase: INP52_00295, INP52_01630, INP52_01640, INP52_02850.
Prunasin <=> Amygdalin. Prunasin + D-Glucose <=> Amygdalin + H2O (R02985, EC 3.2.1.21). Catalysed by beta-glucosidase: INP52_00295, INP52_01630, INP52_01640, INP52_02850.
Quercetin <=> Isoquercitrin. Isoquercitrin + H2O <=> Quercetin + beta-D-Glucose (R13065, EC 3.2.1.21). Catalysed by beta-glucosidase: INP52_00295, INP52_01630, INP52_01640, INP52_02850.
Taxifolin <=> Quercetin. Quercetin <=> Taxifolin (R13067). Catalysed by flavone/flavonol reductase: INP52_07045.
D-Fructose 6-phosphate <=> D-Fructose 1,6-bisphosphate. Diphosphate + D-Fructose 6-phosphate <=> Orthophosphate + D-Fructose 1,6-bisphosphate (R00764, EC 2.7.1.90). Catalysed by ATP-dependent phosphofructokinase / diphosphate-dependent phosphofructokinase: INP52_07000, INP52_08295.
GTP <=> Guanosine 3'-diphosphate 5'-triphosphate. ATP + GTP <=> AMP + Guanosine 3'-diphosphate 5'-triphosphate (R00429, EC 2.7.6.5). Catalysed by GTP diphosphokinase / guanosine-3',5'-bis(diphosphate) 3'-diphosphatase: INP52_06145.
Guanosine 3'-diphosphate 5'-triphosphate <=> Guanosine 3',5'-bis(diphosphate). Guanosine 3'-diphosphate 5'-triphosphate + H2O <=> Guanosine 3',5'-bis(diphosphate) + Orthophosphate (R03409, EC 3.6.1.11, 3.6.1.40). Catalysed by exopolyphosphatase / guanosine-5'-triphosphate,3'-diphosphate pyrophosphatase: INP52_09240.
Guanosine 3',5'-bis(diphosphate) <=> GDP. Guanosine 3',5'-bis(diphosphate) + H2O <=> GDP + Diphosphate (R00336, EC 3.1.7.2). Catalysed by GTP diphosphokinase / guanosine-3',5'-bis(diphosphate) 3'-diphosphatase: INP52_06145.
GDP <=> GTP. GTP + Pyruvate <=> GDP + Phosphoenolpyruvate (R00430, EC 2.7.1.40). Catalysed by pyruvate kinase: pyk.
Guanine <=> GMP. GMP + Diphosphate <=> Guanine + 5-Phospho-alpha-D-ribose 1-diphosphate (R01229, EC 2.4.2.22, 2.4.2.8). Catalysed by hypoxanthine phosphoribosyltransferase: hpt (INP52_00530); xanthine phosphoribosyltransferase: INP52_04000.
Xanthine <=> Xanthosine 5'-phosphate. Xanthosine 5'-phosphate + Diphosphate <=> Xanthine + 5-Phospho-alpha-D-ribose 1-diphosphate (R02142, EC 2.4.2.22, 2.4.2.8). Catalysed by hypoxanthine phosphoribosyltransferase: hpt; xanthine phosphoribosyltransferase: INP52_04000.
Xanthosine <=> Xanthine. Xanthosine + Orthophosphate <=> Xanthine + alpha-D-Ribose 1-phosphate (R02297, EC 2.4.2.1). Catalysed by purine-nucleoside phosphorylase: INP52_02500; purine-nucleoside phosphorylase: deoD.
dGTP <=> dGMP. dGTP + H2O <=> dGMP + Diphosphate (R01855, EC 3.6.1.-). Catalysed by XTP/dITP diphosphohydrolase: rdgB (INP52_09055).
dGTP <=> Deoxyguanosine. dGTP + H2O <=> Deoxyguanosine + Triphosphate (R01856, EC 3.1.5.1). Catalysed by dGTPase: INP52_05325, INP52_06705.
Deoxyguanosine <=> dGMP. dGMP + H2O <=> Deoxyguanosine + Orthophosphate (R01968, EC 3.1.3.89). Catalysed by 5'-deoxynucleotidase: yfbR (INP52_08240).
Deoxyguanosine <=> Guanine. Deoxyguanosine + Orthophosphate <=> Guanine + 2-Deoxy-D-ribose 1-phosphate (R01969, EC 2.4.2.1). Catalysed by purine-nucleoside phosphorylase: INP52_02500; purine-nucleoside phosphorylase: deoD.
GTP <=> dGTP. GTP + Formate <=> dGTP + CO2 + H2O (R11633, EC 1.1.98.6). Catalysed by ribonucleoside-triphosphate reductase (formate): nrdD (INP52_07855).
Dihydrofolate <=> Folate. Dihydrofolate + NAD+ <=> Folate + NADH + H+ (R02235, EC 1.5.1.3). Catalysed by dihydrofolate reductase: INP52_05765.
Folate <=> Tetrahydrofolate. Tetrahydrofolate + 2 NAD+ <=> Folate + 2 NADH + 2 H+ (R00937, EC 1.5.1.3). Catalysed by dihydrofolate reductase: INP52_05765.
Folinic acid <=> 5,10-Methenyltetrahydrofolate. ATP + Folinic acid + H+ <=> ADP + Orthophosphate + 5,10-Methenyltetrahydrofolate (R02301, EC 6.3.3.2). Catalysed by 5-formyltetrahydrofolate cyclo-ligase: INP52_05530.
Tetrahydrofolate <=> 10-Formyltetrahydrofolate. L-Methionyl-tRNA + 10-Formyltetrahydrofolate <=> Tetrahydrofolate + N-Formylmethionyl-tRNA (R03940, EC 2.1.2.9). Catalysed by methionyl-tRNA formyltransferase: fmt (INP52_06365).
Tetrahydrofolate <=> 5,10-Methenyltetrahydrofolate. 5'-Phosphoribosylglycinamide + 5,10-Methenyltetrahydrofolate + H2O <=> 5'-Phosphoribosyl-N-formylglycinamide + Tetrahydrofolate (R04326, EC 2.1.2.2). Catalysed by phosphoribosylglycinamide formyltransferase 1: INP52_00195.
Folate <=> Tetrahydrofolate. Tetrahydrofolate + 2 NADP+ <=> Folate + 2 NADPH + 2 H+ (R00940, EC 1.5.1.3). Catalysed by dihydrofolate reductase: INP52_05765.
Dihydrofolate <=> Folate. Dihydrofolate + NADP+ <=> Folate + NADPH + H+ (R02236, EC 1.5.1.3). Catalysed by dihydrofolate reductase: INP52_05765.
L-Methionine <=> Methanethiol. O-Acetyl-L-homoserine + Methanethiol <=> L-Methionine + Acetate (R00651, EC 2.5.1.49). Catalysed by O-acetylhomoserine (thiol)-lyase: INP52_02680, INP52_09335.
Thiosulfate <=> Sulfite. Thiosulfate + Cyanide ion <=> Sulfite + Thiocyanate (R01931, EC 2.8.1.1). Catalysed by thiosulfate sulfurtransferase: INP52_01125.
Adenosine <=> Adenine. Adenosine + Orthophosphate <=> Adenine + alpha-D-Ribose 1-phosphate (R01561, EC 2.4.2.1). Catalysed by purine-nucleoside phosphorylase: INP52_02500; purine-nucleoside phosphorylase: deoD; purine-nucleoside/S-methyl-5'-thioadenosine phosphorylase / adenosine deaminase: INP52_06495.
AMP <=> Adenine. AMP + Diphosphate <=> Adenine + 5-Phospho-alpha-D-ribose 1-diphosphate (R00190, EC 2.4.2.7). Catalysed by adenine phosphoribosyltransferase: INP52_04765.
3',5'-Cyclic AMP <=> AMP. 3',5'-Cyclic AMP + H2O <=> AMP (R00191, EC 3.1.4.53). Catalysed by 3',5'-cyclic-AMP phosphodiesterase: INP52_00340.
dATP <=> dADP. dATP + Pyruvate <=> dADP + Phosphoenolpyruvate (R01138, EC 2.7.1.40). Catalysed by pyruvate kinase: pyk.
dADP <=> dAMP. ATP + dAMP <=> ADP + dADP (R01547, EC 2.7.4.3). Catalysed by adenylate kinase: INP52_08650.
dAMP <=> Deoxyadenosine. dAMP + H2O <=> Deoxyadenosine + Orthophosphate (R02088, EC 3.1.3.89). Catalysed by 5'-deoxynucleotidase: yfbR.
Deoxyadenosine <=> Adenine. Deoxyadenosine + Orthophosphate <=> Adenine + 2-Deoxy-D-ribose 1-phosphate (R02557, EC 2.4.2.1). Catalysed by purine-nucleoside phosphorylase: INP52_02500; purine-nucleoside phosphorylase: deoD.
ATP <=> dATP. ATP + Formate <=> dATP + CO2 + H2O (R11634, EC 1.1.98.6). Catalysed by ribonucleoside-triphosphate reductase (formate): nrdD.
1-(5'-Phosphoribosyl)-5-amino-4-imidazolecarboxamide <=> 5-Amino-4-imidazolecarboxyamide. 1-(5'-Phosphoribosyl)-5-amino-4-imidazolecarboxamide + Diphosphate <=> 5-Amino-4-imidazolecarboxyamide + 5-Phospho-alpha-D-ribose 1-diphosphate (R04378, EC 2.4.2.7). Catalysed by adenine phosphoribosyltransferase: INP52_04765.
Hypoxanthine <=> Adenine. Adenine + H2O <=> Hypoxanthine + Ammonia (R01244, EC 3.5.4.2). Catalysed by adenine deaminase: INP52_09400.
Hypoxanthine <=> Deoxyinosine. Deoxyinosine + Orthophosphate <=> Hypoxanthine + 2-Deoxy-D-ribose 1-phosphate (R02748, EC 2.4.2.1). Catalysed by purine-nucleoside phosphorylase: INP52_02500; purine-nucleoside phosphorylase: deoD.
IMP <=> Hypoxanthine. IMP + Diphosphate <=> Hypoxanthine + 5-Phospho-alpha-D-ribose 1-diphosphate (R01132, EC 2.4.2.8). Catalysed by hypoxanthine phosphoribosyltransferase: hpt.
Dimethylallyl diphosphate <=> tRNA containing 6-isopentenyladenosine. Dimethylallyl diphosphate + tRNA adenine <=> Diphosphate + tRNA containing 6-isopentenyladenosine (R01122, EC 2.5.1.75). Catalysed by tRNA dimethylallyltransferase: miaA (INP52_04700).
3-Methyl-2-oxobutanoic acid <=> L-Valine. L-Valine + Pyruvate <=> 3-Methyl-2-oxobutanoic acid + L-Alanine (R01215, EC 2.6.1.66). Catalysed by alanine-synthesizing transaminase: INP52_00935.
2-Oxobutanoate <=> Propanoyl-CoA. 2-Oxobutanoate + CoA <=> Propanoyl-CoA + Formate (R06987, EC 2.3.1.54). Catalysed by formate C-acetyltransferase: pflB.
D-Fructose 1-phosphate <=> Glycerone phosphate. D-Fructose 1-phosphate <=> Glycerone phosphate + D-Glyceraldehyde (R02568, EC 4.1.2.13). Catalysed by fructose-bisphosphate aldolase, class I: INP52_08365; fructose-bisphosphate aldolase, class II: INP52_00960, INP52_03175, INP52_06800, fba, INP52_07970.
D-Fructose 1-phosphate <=> D-Fructose 1,6-bisphosphate. ATP + D-Fructose 1-phosphate <=> ADP + D-Fructose 1,6-bisphosphate (R13203, EC 2.7.1.56). Catalysed by 1-phosphofructokinase: pfkB (INP52_01420), INP52_05950.
D-Mannose <=> D-Mannose 6-phosphate. Protein N(pi)-phospho-L-histidine + D-Mannose <=> Protein histidine + D-Mannose 6-phosphate (R02630, EC 2.7.1.191). Catalysed by mannose PTS system EIIA component: INP52_00965, INP52_09180, INP52_09270; mannose PTS system EIIAB component: manX (INP52_06635).
D-Fructose <=> D-Fructose 1-phosphate. Protein N(pi)-phospho-L-histidine + D-Fructose <=> Protein histidine + D-Fructose 1-phosphate (R03232, EC 2.7.1.202). Catalysed by fructose PTS system EIIA component: INP52_06755; fructose PTS system EIIB component: INP52_06810; fructose PTS system EIIBC or EIIC component: INP52_01280, INP52_01755, INP52_06805, INP52_07975.
alpha-D-Glucose <=> beta-D-Glucose (R01602, EC 5.1.3.3). Catalysed by aldose 1-epimerase: INP52_01250.
beta-D-Glucose <=> beta-D-Glucose 6-phosphate. ATP + beta-D-Glucose <=> ADP + beta-D-Glucose 6-phosphate (R01600, EC 2.7.1.2). Catalysed by glucokinase: INP52_01750, INP52_03540.
alpha-D-Glucose 6-phosphate <=> alpha-D-Glucose. Protein N(pi)-phospho-L-histidine + D-Glucose <=> Protein histidine + alpha-D-Glucose 6-phosphate (R02738, EC 2.7.1.199). Catalysed by maltose/glucose PTS system EIICB component: INP52_03965.
CTP <=> CMP. CTP + H2O <=> CMP + Diphosphate (R00515, EC 3.6.1.-). Catalysed by nucleoside triphosphate pyrophosphatase: maf (INP52_05585).
Cytidine <=> Uridine. Cytidine + H2O <=> Uridine + Ammonia (R01878, EC 3.5.4.5). Catalysed by cytidine deaminase: INP52_09065.
Uracil <=> Pseudouridine 5'-phosphate. Uracil + D-Ribose 5-phosphate <=> Pseudouridine 5'-phosphate + H2O (R01055, EC 4.2.1.70). Catalysed by pseudouridylate synthase: INP52_09105.
Cytidine <=> Cytosine. Cytidine + Orthophosphate <=> Cytosine + alpha-D-Ribose 1-phosphate (R02296, EC 2.4.2.2). Catalysed by pyrimidine-nucleoside phosphorylase: INP52_09060.
dUDP <=> dUMP. ATP + dUMP <=> ADP + dUDP (R02098, EC 2.7.4.9). Catalysed by dTMP kinase: tmk.
dUMP <=> dCMP. dCMP + H2O <=> dUMP + Ammonia (R01663, EC 3.5.4.12). Catalysed by dCMP deaminase: INP52_04570.
dUTP <=> UTP. UTP + Formate <=> dUTP + CO2 + H2O (R11635, EC 1.1.98.6). Catalysed by ribonucleoside-triphosphate reductase (formate): nrdD.
CTP <=> dCTP. CTP + Formate <=> dCTP + CO2 + H2O (R11636, EC 1.1.98.6). Catalysed by ribonucleoside-triphosphate reductase (formate): nrdD.
L-Serine <=> Dehydroalanine. L-Serine <=> Dehydroalanine + H2O (R00590, EC 4.3.1.17). Catalysed by L-serine dehydratase: sdaAA.
L-Serine <=> 5,10-Methylenetetrahydromethanopterin. L-Serine + 5,6,7,8-Tetrahydromethanopterin <=> 5,10-Methylenetetrahydromethanopterin + Glycine + H2O (R09099, EC 2.1.2.1). Catalysed by glycine hydroxymethyltransferase: INP52_00615.
D-Glycerate <=> 2-Hydroxy-3-oxopropanoate. D-Glycerate + NAD+ <=> 2-Hydroxy-3-oxopropanoate + NADH + H+ (R01745, EC 1.1.1.60). Catalysed by 2-hydroxy-3-oxopropionate reductase: garR (INP52_04820).
D-Glycerate <=> 2-Hydroxy-3-oxopropanoate. D-Glycerate + NADP+ <=> 2-Hydroxy-3-oxopropanoate + NADPH + H+ (R01747, EC 1.1.1.60). Catalysed by 2-hydroxy-3-oxopropionate reductase: garR.
Chitobiose <=> N-Acetyl-D-glucosamine. Chitobiose + H2O <=> 2 N-Acetyl-D-glucosamine (R00022, EC 3.2.1.52). Catalysed by beta-N-acetylhexosaminidase: INP52_09290.
Hydroxyproline <=> L-1-Pyrroline-3-hydroxy-5-carboxylate. Hydroxyproline + NAD+ <=> L-1-Pyrroline-3-hydroxy-5-carboxylate + NADH + H+ (R03291, EC 1.5.1.2). Catalysed by pyrroline-5-carboxylate reductase: proC.
Hydroxyproline <=> L-1-Pyrroline-3-hydroxy-5-carboxylate. Hydroxyproline + NADP+ <=> L-1-Pyrroline-3-hydroxy-5-carboxylate + NADPH + H+ (R03293, EC 1.5.1.2). Catalysed by pyrroline-5-carboxylate reductase: proC.
